Nicotinate and nicotinamide metabolism in Lactobacillus gasseri
Subsystem of Lactobacillus gasseri strain AL3 (Tjmoutinho/Lactobacillus), a genome-scale metabolic model of Lactobacillus gasseri. It holds 10 reactions and 11 genes.
The model file names no subsystems; reactions are grouped by the subsystem or pathway that their identifiers have in BiGG, VMH, KEGG or MetaCyc, so a group may be only a fragment of its pathway.

1. Nicotinamide amidohydrolase, EC 3.5.1.19, 3.5.1.4
   H2O + Nicotinamide → NH3 + Niacin  (cytosol)
   Genes: 1596__SBML_DOT3SBML_DOT__peg_._1178 or 1596__SBML_DOT3SBML_DOT__peg_._1922 or 1596__SBML_DOT3SBML_DOT__peg_._719

2. Nicotinate D-ribonucleotide:diphosphate phosphoribosyltransferase, EC 2.4.2.11
   PPi + Nicotinate ribonucleotide ⇌ PRPP + Niacin  (cytosol)
   Genes: 1596__SBML_DOT3SBML_DOT__peg_._1923 or 1596__SBML_DOT3SBML_DOT__peg_._39

3. Nicotinate-nucleotide:pyrophosphate phosphoribosyltransferase (carboxylating), EC 2.4.2.19
   H+ + PRPP + Quinolinate → CO2 + PPi + Nicotinate ribonucleotide  (cytosol)
   Genes: 1596__SBML_DOT3SBML_DOT__peg_._1435

4. Nicotinate D-ribonucleotide phosphohydrolase, EC 3.1.3.5
   H2O + Nicotinate ribonucleotide → Phosphate + Nicotinate D-ribonucleoside  (cytosol)
   Genes: 1596__SBML_DOT3SBML_DOT__peg_._668

5. ATP:nicotinamide-nucleotide adenylyltransferase, EC 2.7.7.1, 2.7.7.18
   ATP + Nicotinate ribonucleotide ⇌ PPi + Deamido-NAD  (cytosol)
   Genes: 1596__SBML_DOT3SBML_DOT__peg_._144 or 1596__SBML_DOT3SBML_DOT__peg_._144

6. deamido-NAD+:ammonia ligase (AMP-forming), EC 6.3.1.5, 6.3.5.1
   ATP + NH3 + Deamido-NAD → NAD + PPi + AMP + 2 H+  (cytosol)
   Genes: 1596__SBML_DOT3SBML_DOT__peg_._40

7. ATP:NAD+ 2'-phosphotransferase, EC 2.7.1.23
   ATP + NAD ⇌ NADP + ADP + H+  (cytosol)
   Genes: 1596__SBML_DOT3SBML_DOT__peg_._194

8. Nicotinamide ribonucleotide phosphohydrolase, EC 3.1.3.5
   H2O + Nicotinamide ribonucleotide → Phosphate + N-Ribosylnicotinamide  (cytosol)
   Genes: 1596__SBML_DOT3SBML_DOT__peg_._668

9. ATP:N-ribosylnicotinamide 5'-phosphotransferase, EC 2.7.1.22
   ATP + N-Ribosylnicotinamide ⇌ ADP + H+ + Nicotinamide ribonucleotide  (cytosol)
   Genes: 1596__SBML_DOT3SBML_DOT__peg_._804

10. ATP:nicotinamide-nucleotide adenylyltransferase, EC 2.7.7.1, 2.7.7.18
   ATP + Nicotinamide ribonucleotide ⇌ NAD + PPi  (cytosol)
   Genes: 1596__SBML_DOT3SBML_DOT__peg_._144

Genes: 1596__SBML_DOT3SBML_DOT__peg_._668, 1596__SBML_DOT3SBML_DOT__peg_._1435, 1596__SBML_DOT3SBML_DOT__peg_._1178, 1596__SBML_DOT3SBML_DOT__peg_._1922, 1596__SBML_DOT3SBML_DOT__peg_._719, 1596__SBML_DOT3SBML_DOT__peg_._144, 1596__SBML_DOT3SBML_DOT__peg_._1923, 1596__SBML_DOT3SBML_DOT__peg_._39, 1596__SBML_DOT3SBML_DOT__peg_._804, 1596__SBML_DOT3SBML_DOT__peg_._194, 1596__SBML_DOT3SBML_DOT__peg_._40